Organism: Mus musculus
Category: Metabolic

## Summary
A triglyceride (TG, triacylglycerol, TAG, or triacylglyceride) is an ester derived from glycerol and three fatty acids. Triglycerides are the main constituents of body fat in humans and other animals, as well as vegetable fat. They are also present in the blood to enable the bidirectional transference of adipose fat and blood glucose from the liver, and are a major component of human skin oils (Wikipedia). De novo biosynthesis of triglycerides is also known as the phosphatidic acid pathway, and it is mainly associated with the liver and adipose tissue. All membrane-localized enzymes are coloured dark green in the image. First, dihydroxyacetone phosphate (or glycerone phosphate) from glycolysis is used by the cytosolic enzyme glycerol-3-phosphate dehydrogenase [NAD(+)] to synthesize sn-glycerol 3-phosphate. Second, the mitochondrial outer membrane enzyme glycerol-3-phosphate acyltransferase esterifies an acyl-group to the sn-1 position of sn-glycerol 3-phosphate to form 1-acyl-sn-glycerol 3-phosphate (lysophosphatidic acid or LPA). The next three steps are localized to the endoplasmic reticulum membrane. The enzyme 1-acyl-sn-glycerol-3-phosphate acyltransferase converts LPA into phosphatidic acid (1,2-diacyl-sn-glycerol 3-phosphate) by esterifying an acyl-group to the sn-2 position of the glycerol backbone. Next, magnesium-dependent phosphatidate phosphatase catalyzes the conversion of phosphatidic acid into diacylglycerol. Last, the enzyme diacylglycerol O-acyltransferase synthesizes triacylglycerol from diacylglycerol and a fatty acyl-CoA.

## Steps
1. NADH + Dihydroxyacetone phosphate + Hydrogen Ion => NAD + Glycerol 3-phosphate; catalysed by Glycerol-3-phosphate dehydrogenase [NAD(+)], cytoplasmic (Gpd1)
2. Tetradecanoyl-CoA + Glycerol 3-phosphate => Coenzyme A + LPA(14:0/0:0); catalysed by Glycerol-3-phosphate acyltransferase 1, mitochondrial (Gpam)
3. Transport: LPA(14:0/0:0) [Mitochondrial Outer Membrane] => LPA(14:0/0:0) [Endoplasmic Reticulum Membrane]
4. Eicosanoyl-CoA + LPA(14:0/0:0) => Coenzyme A + PA(14:0/20:0); catalysed by 1-acyl-sn-glycerol-3-phosphate acyltransferase beta (Agpat2)
5. PA(14:0/20:0) + Water => DG(14:0/20:0/0:0) + Phosphate; catalysed by Phosphatidate phosphatase LPIN1 (Lpin1)
6. Osbondoyl-CoA + DG(14:0/20:0/0:0) => Coenzyme A + TG(14:0/20:0/22:5(4Z,7Z,10Z,13Z,16Z)); catalysed by Diacylglycerol O-acyltransferase 1 (Dgat1)

## Linked pathways
Glycolysis via Dihydroxyacetone phosphate

## Proteins
Diacylglycerol O-acyltransferase 1 (Dgat1, Q9Z2A7); Glycerol-3-phosphate acyltransferase 1, mitochondrial (Gpam, Q61586); Phosphatidate phosphatase LPIN1 (Lpin1, Q91ZP3); 1-acyl-sn-glycerol-3-phosphate acyltransferase beta (Agpat2, Q8K3K7); Glycerol-3-phosphate dehydrogenase [NAD(+)], cytoplasmic (Gpd1, P13707)

## Metabolites
Coenzyme A; DG(14:0/20:0/0:0); Dihydroxyacetone phosphate; Eicosanoyl-CoA; Glycerol 3-phosphate; Hydrogen Ion; LPA(14:0/0:0); NAD; NADH; Osbondoyl-CoA; PA(14:0/20:0); Phosphate; TG(14:0/20:0/22:5(4Z,7Z,10Z,13Z,16Z)); Tetradecanoyl-CoA; Water

Pathway: De Novo Triacylglycerol Biosynthesis TG(14:0/20:0/22:5(4Z,7Z,10Z,13Z,16Z)) (SMP0064195, PW065205)